Metabolic pathways - Brevundimonas intermedia (part 4 of 5)
KEGG pathway bir01100
Organism: Brevundimonas intermedia (Prokaryotes > Bacteria > Alphaproteobacteria > Brevundimonas)
Derived from the reference map by orthology, which does not show that the pathway is active here.
Only part of this genome's gene assignments is listed here.

[Further reactions]
  L-Homoserine <=> O-Phospho-L-homoserine. ATP + L-Homoserine <=> ADP + O-Phospho-L-homoserine (R01771, EC 2.7.1.39). Catalysed by homoserine kinase type II: thrB (ACETKC_02955).
  L-Cystathionine <=> L-Homocysteine. L-Cystathionine + H2O <=> L-Homocysteine + Ammonia + Pyruvate (R01286, EC 4.4.1.13). Catalysed by cysteine-S-conjugate beta-lyase: metC (ACETKC_08770).
  L-Homocysteine <=> L-Methionine. 5-Methyltetrahydropteroyltri-L-glutamate + L-Homocysteine <=> Tetrahydropteroyltri-L-glutamate + L-Methionine (R04405, EC 2.1.1.14). Catalysed by 5-methyltetrahydropteroyltriglutamate--homocysteine methyltransferase: metE (ACETKC_05550).
  5-Carboxy-2-pentenoyl-CoA <=> (3S)-3-Hydroxyadipyl-CoA. 5-Carboxy-2-pentenoyl-CoA + H2O <=> (3S)-3-Hydroxyadipyl-CoA (R06942, EC 4.2.1.17). Catalysed by 3-hydroxyacyl-CoA dehydrogenase / enoyl-CoA hydratase / 3-hydroxybutyryl-CoA epimerase: ACETKC_15730.
  (3S)-3-Hydroxyadipyl-CoA <=> 3-Oxoadipyl-CoA. (3S)-3-Hydroxyadipyl-CoA + NAD+ <=> 3-Oxoadipyl-CoA + NADH + H+ (R06941, EC 1.1.1.35). Catalysed by 3-hydroxyacyl-CoA dehydrogenase / enoyl-CoA hydratase / 3-hydroxybutyryl-CoA epimerase: ACETKC_15730.
  3,4-Dihydroxy-L-phenylalanine <=> 4,5-seco-Dopa. 3,4-Dihydroxy-L-phenylalanine + Oxygen <=> 4,5-seco-Dopa (R08836, EC 1.13.11.-). Catalysed by 4,5-DOPA dioxygenase extradiol: ygiD (ACETKC_09515).
  Coproporphyrin III <=> Fe-coproporphyrin III. Fe-coproporphyrin III + 2 H+ <=> Coproporphyrin III + Fe2+ (R11329, EC 4.99.1.9). Catalysed by protoporphyrin/coproporphyrin ferrochelatase: hemH.
  Quinolinate <=> Nicotinate D-ribonucleotide. Nicotinate D-ribonucleotide + Diphosphate + CO2 <=> Quinolinate + 5-Phospho-alpha-D-ribose 1-diphosphate (R03348, EC 2.4.2.19). Catalysed by nicotinate-nucleotide pyrophosphorylase (carboxylating): nadC (ACETKC_13540).
  (Z)-But-2-ene-1,2,3-tricarboxylate <=> (2S,3R)-3-Hydroxybutane-1,2,3-tricarboxylate. (2S,3R)-3-Hydroxybutane-1,2,3-tricarboxylate <=> (Z)-But-2-ene-1,2,3-tricarboxylate + H2O (R04425, EC 4.2.1.99). Catalysed by aconitate hydratase A / 2-methylisocitrate dehydratase: acnA.
  (2S,3R)-3-Hydroxybutane-1,2,3-tricarboxylate <=> Succinate. (2S,3R)-3-Hydroxybutane-1,2,3-tricarboxylate <=> Pyruvate + Succinate (R00409, EC 4.1.3.30). Catalysed by isocitrate/methylisocitrate lyase: aceA.
  Glycine <=> 5-Aminolevulinate. Succinyl-CoA + Glycine <=> 5-Aminolevulinate + CoA + CO2 (R00830, EC 2.3.1.37). Catalysed by 5-aminolevulinate synthase: hemA (ACETKC_07935).
  N-Acetyl-L-glutamate <=> N-Acetyl-L-glutamate 5-phosphate. ATP + N-Acetyl-L-glutamate <=> ADP + N-Acetyl-L-glutamate 5-phosphate (R02649, EC 2.7.2.8). Catalysed by acetylglutamate kinase: argB (ACETKC_17550).
  N-Acetyl-L-glutamate 5-phosphate <=> N-Acetyl-L-glutamate 5-semialdehyde. N-Acetyl-L-glutamate 5-semialdehyde + Orthophosphate + NADP+ <=> N-Acetyl-L-glutamate 5-phosphate + NADPH + H+ (R03443, EC 1.2.1.38). Catalysed by N-acetyl-gamma-glutamyl-phosphate reductase: argC (ACETKC_07235).
  Indoleglycerol phosphate <=> Indole. Indoleglycerol phosphate <=> Indole + D-Glyceraldehyde 3-phosphate (R02340, EC 4.2.1.20). Catalysed by tryptophan synthase alpha chain: trpA.
  Pantetheine 4'-phosphate <=> Dephospho-CoA. ATP + Pantetheine 4'-phosphate <=> Diphosphate + Dephospho-CoA (R03035, EC 2.7.7.3). Catalysed by pantetheine-phosphate adenylyltransferase: coaD (ACETKC_12485).
  Acetate <=> Acetyl-CoA. ATP + Acetate + CoA <=> AMP + Diphosphate + Acetyl-CoA (R00235, EC 6.2.1.1). Catalysed by acetyl-CoA synthetase: acs (ACETKC_08170).
  5,10-Methylenetetrahydrofolate <=> 5-Methyltetrahydrofolate. 5-Methyltetrahydrofolate + NAD+ <=> 5,10-Methylenetetrahydrofolate + NADH + H+ (R07168, EC 1.5.1.54). Catalysed by methylenetetrahydrofolate reductase (NADH): metF (ACETKC_09245).
  O-Phospho-4-hydroxy-L-threonine <=> 2-Amino-3-oxo-4-phosphonooxybutyrate. O-Phospho-4-hydroxy-L-threonine + NAD+ <=> 2-Amino-3-oxo-4-phosphonooxybutyrate + NADH + H+ (R05681, EC 1.1.1.262). Catalysed by 4-hydroxythreonine-4-phosphate dehydrogenase: pdxA (ACETKC_08555).
  2-Amino-3-oxo-4-phosphonooxybutyrate <=> 3-Amino-2-oxopropyl phosphate. 2-Amino-3-oxo-4-phosphonooxybutyrate <=> 3-Amino-2-oxopropyl phosphate + CO2 (R07406, EC 1.1.1.262). Catalysed by 4-hydroxythreonine-4-phosphate dehydrogenase: pdxA.
  Pyridoxine phosphate <=> Pyridoxal phosphate. Pyridoxine phosphate + Oxygen <=> Hydrogen peroxide + Pyridoxal phosphate (R00278, EC 1.4.3.5). Catalysed by pyridoxamine 5'-phosphate oxidase: pdxH (ACETKC_05510).
  Thiamin monophosphate <=> Thiamine. Thiamin monophosphate + H2O <=> Thiamine + Orthophosphate (R02135, EC 3.1.3.100). Catalysed by ribosome biogenesis GTPase / thiamine phosphate phosphatase: rsgA (ACETKC_08035).
  Orotate + 5-Phospho-alpha-D-ribose 1-diphosphate <=> Orotidine 5'-phosphate. Orotidine 5'-phosphate + Diphosphate <=> Orotate + 5-Phospho-alpha-D-ribose 1-diphosphate (R01870, EC 2.4.2.10). Catalysed by orotate phosphoribosyltransferase: pyrE (ACETKC_09005).
  Orotidine 5'-phosphate <=> UMP. Orotidine 5'-phosphate <=> UMP + CO2 (R00965, EC 4.1.1.23). Catalysed by orotidine-5'-phosphate decarboxylase: pyrF (ACETKC_17270).
  L-Threonine <=> 2-Oxobutanoate. L-Threonine <=> 2-Oxobutanoate + Ammonia (R00996, EC 4.3.1.19). Catalysed by threonine dehydratase: ilvA (ACETKC_13570).
  (Gal)1 (GlcNAc)2 (S)1 <=> (Gal)1 (GlcNAc)1 (S)1. G13074 + H2O <=> G01391 + N-Acetyl-D-glucosamine (R07809, EC 3.2.1.52). Catalysed by hexosaminidase: ACETKC_09160.
  (Gal)1 (GlcNAc)2 (S)2 <=> (Gal)1 (GlcNAc)1 (S)1. G13073 + H2O <=> G01391 + N-Acetyl-D-glucosamine 6-sulfate (R07810, EC 3.2.1.52). Catalysed by hexosaminidase: ACETKC_09160.
  D-Glucuronate <=> D-Fructuronate (R01482, EC 5.3.1.12). Catalysed by glucuronate isomerase: uxaC (ACETKC_02010).
  Iminoaspartate <=> Quinolinate. Quinolinate + 2 H2O + Orthophosphate <=> Iminoaspartate + Glycerone phosphate (R04292, EC 2.5.1.72). Catalysed by quinolinate synthase: nadA (ACETKC_13555).
  O-Phospho-L-homoserine <=> L-Threonine. O-Phospho-L-homoserine + H2O <=> L-Threonine + Orthophosphate (R01466, EC 4.2.3.1). Catalysed by threonine synthase: thrC (ACETKC_02975).
  Dephospho-CoA <=> CoA. ATP + Dephospho-CoA <=> ADP + CoA (R00130, EC 2.7.1.24). Catalysed by dephospho-CoA kinase: coaE (ACETKC_17130).
  5-Carboxymethyl-2-hydroxymuconate <=> 5-Carboxy-2-oxohept-3-enedioate (R04379, EC 5.3.3.10). Catalysed by 5-carboxymethyl-2-hydroxymuconate isomerase: ACETKC_09845.
  D-Galacturonate <=> D-Tagaturonate (R01983, EC 5.3.1.12). Catalysed by glucuronate isomerase: uxaC.
  N2-Succinyl-L-arginine <=> N2-Succinyl-L-ornithine. N2-Succinyl-L-arginine + 2 H2O <=> N2-Succinyl-L-ornithine + CO2 + 2 Ammonia (R04189, EC 3.5.3.23). Catalysed by succinylarginine dihydrolase: astB (ACETKC_12455).
  N-Succinyl-L-glutamate 5-semialdehyde <=> N-Succinyl-L-glutamate. N-Succinyl-L-glutamate 5-semialdehyde + NAD+ + H2O <=> N-Succinyl-L-glutamate + NADH + H+ (R05049, EC 1.2.1.71). Catalysed by succinylglutamic semialdehyde dehydrogenase: astD (ACETKC_12450).
  GTP <=> (8S)-3',8-Cyclo-7,8-dihydroguanosine 5'-triphosphate. GTP + S-Adenosyl-L-methionine + Reduced acceptor <=> (8S)-3',8-Cyclo-7,8-dihydroguanosine 5'-triphosphate + 5'-Deoxyadenosine + L-Methionine + Acceptor (R09394, EC 4.1.99.22). Catalysed by GTP 3',8-cyclase: moaA (ACETKC_07340).
  (8S)-3',8-Cyclo-7,8-dihydroguanosine 5'-triphosphate <=> Precursor Z. (8S)-3',8-Cyclo-7,8-dihydroguanosine 5'-triphosphate + H2O <=> Precursor Z + Diphosphate (R11372, EC 4.6.1.17). Catalysed by cyclic pyranopterin monophosphate synthase: moaC (ACETKC_07320).
  Molybdopterin <=> Adenylated molybdopterin. ATP + Molybdopterin <=> Diphosphate + Adenylated molybdopterin (R09726, EC 2.7.7.75). Catalysed by molybdopterin adenylyltransferase: moaB (ACETKC_07325).
  L-Serine <=> Pyruvate. L-Serine <=> Pyruvate + Ammonia (R00220, EC 4.3.1.19). Catalysed by threonine dehydratase: ilvA.
  D-Glucose 1-phosphate <=> CDP-glucose. CTP + D-Glucose 1-phosphate <=> Diphosphate + CDP-glucose (R00956, EC 2.7.7.33). Catalysed by glucose-1-phosphate cytidylyltransferase: rfbF (ACETKC_00075).
  1D-myo-Inositol 3-phosphate <=> myo-Inositol. 1D-myo-Inositol 3-phosphate + H2O <=> myo-Inositol + Orthophosphate (R01187, EC 3.1.3.25). Catalysed by myo-inositol-1(or 4)-monophosphatase: ACETKC_05430.
  D-Arabinose 5-phosphate <=> 3-Deoxy-D-manno-octulosonate 8-phosphate. 3-Deoxy-D-manno-octulosonate 8-phosphate + Orthophosphate <=> Phosphoenolpyruvate + D-Arabinose 5-phosphate + H2O (R03254, EC 2.5.1.55). Catalysed by 2-dehydro-3-deoxyphosphooctonate aldolase (KDO 8-P synthase): kdsA (ACETKC_08740).
  L-Glutamate <=> L-Glutamyl 5-phosphate. ATP + L-Glutamate <=> ADP + L-Glutamyl 5-phosphate (R00239, EC 2.7.2.11). Catalysed by glutamate 5-kinase: proB (ACETKC_02900).
  D-Galactose <=> alpha-D-Galactose (R10619, EC 5.1.3.3). Catalysed by aldose 1-epimerase: ACETKC_07060.
  4-Amino-5-hydroxymethyl-2-methylpyrimidine <=> 4-Amino-2-methyl-5-(phosphooxymethyl)pyrimidine. ATP + 4-Amino-5-hydroxymethyl-2-methylpyrimidine <=> ADP + 4-Amino-2-methyl-5-(phosphooxymethyl)pyrimidine (R03471, EC 2.7.1.49). Catalysed by hydroxymethylpyrimidine/phosphomethylpyrimidine kinase: thiD.
  3-Phospho-D-glycerate <=> 3-Phosphonooxypyruvate. 3-Phospho-D-glycerate + NAD+ <=> 3-Phosphonooxypyruvate + NADH + H+ (R01513, EC 1.1.1.95). Catalysed by D-3-phosphoglycerate dehydrogenase / 2-oxoglutarate reductase: serA (ACETKC_10940).
  Chorismate <=> Prephenate (R01715, EC 5.4.99.5). Catalysed by chorismate mutase / prephenate dehydratase: ACETKC_08180.
  Prephenate <=> Phenylpyruvate. Prephenate <=> Phenylpyruvate + H2O + CO2 (R01373, EC 4.2.1.51). Catalysed by chorismate mutase / prephenate dehydratase: ACETKC_08180.
  Phenylpyruvate <=> L-Phenylalanine. L-Phenylalanine + 2-Oxoglutarate <=> Phenylpyruvate + L-Glutamate (R00694, EC 2.6.1.9). Catalysed by histidinol-phosphate aminotransferase: hisC.
  L-Arogenate <=> L-Phenylalanine. L-Arogenate <=> L-Phenylalanine + H2O + CO2 (R00691, EC 4.2.1.51). Catalysed by chorismate mutase / prephenate dehydratase: ACETKC_08180.
  gamma-L-Glutamyl-L-cysteine <=> Glutathione. ATP + gamma-L-Glutamyl-L-cysteine + Glycine <=> ADP + Orthophosphate + Glutathione (R00497, EC 6.3.2.3). Catalysed by glutathione synthase: gshB (ACETKC_16835).
  D-Glucose 1-phosphate <=> D-Glucose 6-phosphate (R08639, EC 5.4.2.2). Catalysed by phosphoglucomutase: pgm.
  UDP-glucuronate <=> UDP-D-galacturonate (R01385, EC 5.1.3.6). Catalysed by UDP-glucuronate 4-epimerase: ACETKC_04450.
  Ubiquinone + NADH + H+ => Ubiquinol + NAD+. Ubiquinone + NADH + H+ + 4 H+ <=> Ubiquinol + NAD+ + 4 H+ (R11945, EC 7.1.1.2). Catalysed by NADH-quinone oxidoreductase subunit E: nuoE (ACETKC_09950); NADH-quinone oxidoreductase subunit F: nuoF (ACETKC_09940); NADH-quinone oxidoreductase subunit G: nuoG (ACETKC_09920); NADH-quinone oxidoreductase subunit H: nuoH (ACETKC_09915); NADH-quinone oxidoreductase subunit I: nuoI (ACETKC_09900); NADH-quinone oxidoreductase subunit K: nuoK (ACETKC_09890); NADH-quinone oxidoreductase subunit L: nuoL (ACETKC_09885); NADH-quinone oxidoreductase subunit N: nuoN (ACETKC_09875).
  2-Oxoadipate <=> Glutaryl-CoA. 2-Oxoadipate + CoA + NAD+ <=> Glutaryl-CoA + CO2 + NADH + H+ (R01933, EC 1.2.1.-). Catalysed by dihydrolipoyl dehydrogenase: lpdA; 2-oxoglutarate dehydrogenase E2 component (dihydrolipoamide succinyltransferase): odhB.
  Malonyl-[acyl-carrier protein] + Hexadecanoyl-[acp] <=> 3-Oxostearoyl-[acp]. Hexadecanoyl-[acp] + Malonyl-[acyl-carrier protein] <=> 3-Oxostearoyl-[acp] + Acyl-carrier protein + CO2 (R07762, EC 2.3.1.179, 2.3.1.41). Catalysed by 3-oxoacyl-[acyl-carrier-protein] synthase I: fabB; 3-oxoacyl-[acyl-carrier-protein] synthase II: fabF.
  3-Oxostearoyl-[acp] <=> (3R)-3-Hydroxyoctadecanoyl-[acyl-carrier protein]. 3-Oxostearoyl-[acp] + NADPH + H+ <=> (3R)-3-Hydroxyoctadecanoyl-[acyl-carrier protein] + NADP+ (R07763, EC 1.1.1.100). Catalysed by 3-oxoacyl-[acyl-carrier protein] reductase: ACETKC_16095.
  (3R)-3-Hydroxyoctadecanoyl-[acyl-carrier protein] <=> (2E)-Octadecenoyl-[acp]. (3R)-3-Hydroxyoctadecanoyl-[acyl-carrier protein] <=> (2E)-Octadecenoyl-[acp] + H2O (R07764, EC 2.3.1.-, 4.2.1.-). Catalysed by 3-hydroxyacyl-[acyl-carrier-protein] dehydratase: fabZ.
  Retinol <=> Retinal. Retinol + NAD+ <=> Retinal + NADH + H+ (R02124, EC 1.1.1.1). Catalysed by alcohol dehydrogenase, propanol-preferring: adhP (ACETKC_06705).
  CoA <=> Acyl-carrier protein. CoA + Apo-[acyl-carrier protein] <=> Adenosine 3',5'-bisphosphate + Acyl-carrier protein (R01625, EC 2.7.8.7). Catalysed by holo-[acyl-carrier protein] synthase: acpS (ACETKC_08995).
  Pantetheine 4'-phosphate <=> Dephospho-CoA. Dephospho-CoA + H2O <=> Pantetheine 4'-phosphate + AMP (R03036, EC 3.6.1.9). Catalysed by nucleoside triphosphate diphosphatase: mazG (ACETKC_09535).
  (S)-3-Hydroxybutanoyl-CoA <=> (R)-3-Hydroxybutanoyl-CoA (R03276, EC 5.1.2.3). Catalysed by 3-hydroxyacyl-CoA dehydrogenase / enoyl-CoA hydratase / 3-hydroxybutyryl-CoA epimerase: ACETKC_15730.
  Propanoyl-CoA <=> Enzyme N6-(S-propyldihydrolipoyl)lysine. Propanoyl-CoA + Enzyme N6-(dihydrolipoyl)lysine <=> CoA + Enzyme N6-(S-propyldihydrolipoyl)lysine (R10998, EC 2.3.1.168). Catalysed by 2-oxoisovalerate dehydrogenase E2 component (dihydrolipoyl transacylase): ACETKC_17385.
  2,5-Dichloro-4-oxohex-2-enedioate <=> 2,5-Dichloro-carboxymethylenebut-2-en-4-olide. 2,5-Dichloro-carboxymethylenebut-2-en-4-olide + H2O <=> 2,5-Dichloro-4-oxohex-2-enedioate (R06835, EC 3.1.1.45). Catalysed by carboxymethylenebutenolidase: ACETKC_16885.
  L-Glutamate <=> L-Glutamine. L-Glutamine + H2O <=> L-Glutamate + Ammonia (R00256, EC 3.5.1.2, 6.3.5.5). Catalysed by carbamoyl-phosphate synthase large subunit: carB; carbamoyl-phosphate synthase small subunit: carA; phosphoribosylformylglycinamidine synthase subunit PurQ / glutaminase: purQ.
  2-Oxoglutarate <=> L-Glutamate. 2 L-Glutamate + NADP+ <=> L-Glutamine + 2-Oxoglutarate + NADPH + H+ (R00114, EC 1.4.1.13). Catalysed by glutamate synthase (NADPH) large chain: gltB.
  L-Glutamate <=> (S)-1-Pyrroline-5-carboxylate. (S)-1-Pyrroline-5-carboxylate + NAD+ + 2 H2O <=> L-Glutamate + NADH + H+ (R00707, EC 1.2.1.88). Catalysed by RHH-type transcriptional regulator, proline utilization regulon repressor / proline dehydrogenase / delta 1-pyrroline-5-carboxylate dehydrogenase: putA.
  2-Oxoglutarate <=> L-Glutamate. L-Glutamate + NAD+ + H2O <=> 2-Oxoglutarate + Ammonia + NADH + H+ (R00243, EC 1.4.1.2). Catalysed by glutamate dehydrogenase: ACETKC_17170.
  L-erythro-4-Hydroxyglutamate <=> L-1-Pyrroline-3-hydroxy-5-carboxylate. L-1-Pyrroline-3-hydroxy-5-carboxylate + NAD+ + 2 H2O <=> L-erythro-4-Hydroxyglutamate + NADH + H+ (R04444, EC 1.2.1.88). Catalysed by RHH-type transcriptional regulator, proline utilization regulon repressor / proline dehydrogenase / delta 1-pyrroline-5-carboxylate dehydrogenase: putA.
  L-erythro-4-Hydroxyglutamate <=> L-1-Pyrroline-3-hydroxy-5-carboxylate. L-1-Pyrroline-3-hydroxy-5-carboxylate + NADP+ + 2 H2O <=> L-erythro-4-Hydroxyglutamate + NADPH + H+ (R04445, EC 1.2.1.88). Catalysed by RHH-type transcriptional regulator, proline utilization regulon repressor / proline dehydrogenase / delta 1-pyrroline-5-carboxylate dehydrogenase: putA.
  L-erythro-4-Hydroxyglutamate <=> L-4-Hydroxyglutamate semialdehyde. L-erythro-4-Hydroxyglutamate + NADH + H+ <=> L-4-Hydroxyglutamate semialdehyde + NAD+ + H2O (R05051, EC 1.2.1.88). Catalysed by RHH-type transcriptional regulator, proline utilization regulon repressor / proline dehydrogenase / delta 1-pyrroline-5-carboxylate dehydrogenase: putA.
  Glycine <=> L-Threonine. L-Threonine <=> Glycine + Acetaldehyde (R00751, EC 4.1.2.48). Catalysed by threonine aldolase: ACETKC_10410.
  L-Threonine <=> L-2-Amino-3-oxobutanoic acid. L-Threonine + NAD+ <=> L-2-Amino-3-oxobutanoic acid + NADH + H+ (R01465, EC 1.1.1.103). Catalysed by threonine 3-dehydrogenase: tdh (ACETKC_12895).
  Pyruvate <=> (S)-Lactate. (S)-Lactate + 2 Ferricytochrome c <=> Pyruvate + 2 Ferrocytochrome c + 2 H+ (R00196, EC 1.1.2.3). Catalysed by L-lactate dehydrogenase (cytochrome): lldD (ACETKC_04770).
  Acetate <=> Acetyl adenylate. ATP + Acetate <=> Diphosphate + Acetyl adenylate (R00316, EC 6.2.1.1). Catalysed by acetyl-CoA synthetase: acs.
  Acetyl adenylate <=> Acetyl-CoA. Acetyl adenylate + CoA <=> AMP + Acetyl-CoA (R00236, EC 6.2.1.1). Catalysed by acetyl-CoA synthetase: acs.
  Acetaldehyde <=> Phosphonoacetaldehyde. Phosphonoacetaldehyde + H2O <=> Acetaldehyde + Orthophosphate (R00747, EC 3.11.1.1). Catalysed by phosphonoacetaldehyde hydrolase: phnX (ACETKC_06360).
  Pyruvate <=> Acetyl-CoA. Pyruvate + CoA + NAD+ <=> Acetyl-CoA + CO2 + NADH + H+ (R00209, EC 1.2.1.104). Catalysed by pyruvate dehydrogenase E1 component subunit alpha: pdhA (ACETKC_09460); dihydrolipoyl dehydrogenase: lpdA.
  Pyruvate <=> L-Cysteine. L-Cysteine + H2O <=> Hydrogen sulfide + Pyruvate + Ammonia (R00782, EC 4.4.1.13). Catalysed by cysteine-S-conjugate beta-lyase: metC.
  L-Cystine <=> Thiocysteine. L-Cystine + H2O <=> Pyruvate + Ammonia + Thiocysteine (R02408, EC 4.4.1.13). Catalysed by cysteine-S-conjugate beta-lyase: metC.
  Pyruvate <=> Mercaptopyruvate. Mercaptopyruvate + Thioredoxin <=> Hydrogen sulfide + Pyruvate + Thioredoxin disulfide (R03105, EC 2.8.1.2). Catalysed by thiosulfate/3-mercaptopyruvate sulfurtransferase: sseA (ACETKC_08755).
  Pyruvate <=> Acetate. Pyruvate + Ubiquinone + H2O <=> Acetate + Ubiquinol + CO2 (R03145, EC 1.2.5.1). Catalysed by pyruvate dehydrogenase (quinone): poxB (ACETKC_01295).
  Phosphoenolpyruvate <=> Pyruvate. Nucleoside triphosphate + Pyruvate <=> NDP + Phosphoenolpyruvate (R02320, EC 2.7.1.40). Catalysed by pyruvate kinase: pyk.
  2-Oxoglutarate <=> Succinyl-CoA. 2-Oxoglutarate + CoA + NAD+ <=> Succinyl-CoA + CO2 + NADH + H+ (R08549, EC 1.2.1.105). Catalysed by dihydrolipoyl dehydrogenase: lpdA; 2-oxoglutarate dehydrogenase E2 component (dihydrolipoamide succinyltransferase): odhB.
  D-Glutamate <=> D-Glutamine. D-Glutamine + H2O <=> D-Glutamate + Ammonia (R01579, EC 3.5.1.2). Catalysed by phosphoribosylformylglycinamidine synthase subunit PurQ / glutaminase: purQ.
  2-Methylpropanoyl-CoA <=> 2-Methylprop-2-enoyl-CoA. 2-Methylpropanoyl-CoA + Acceptor <=> 2-Methylprop-2-enoyl-CoA + Reduced acceptor (R02661, EC 1.3.8.7). Catalysed by acyl-CoA dehydrogenase: ACETKC_06890.
  2-Methylprop-2-enoyl-CoA <=> (S)-3-Hydroxyisobutyryl-CoA. 2-Methylprop-2-enoyl-CoA + H2O <=> (S)-3-Hydroxyisobutyryl-CoA (R04224, EC 4.2.1.17). Catalysed by 3-hydroxyacyl-CoA dehydrogenase / enoyl-CoA hydratase / 3-hydroxybutyryl-CoA epimerase: ACETKC_15730.
  (S)-3-Hydroxyisobutyrate <=> (S)-Methylmalonate semialdehyde. (S)-3-Hydroxyisobutyrate + NAD+ <=> (S)-Methylmalonate semialdehyde + NADH + H+ (R05066, EC 1.1.1.31). Catalysed by 3-hydroxyisobutyrate dehydrogenase: mmsB (ACETKC_14430).
  2-Methylpropanoyl-CoA <=> [Dihydrolipoyllysine-residue (2-methylpropanoyl)transferase] S-(2-methylpropanoyl)dihydrolipoyllysine. 2-Methylpropanoyl-CoA + Enzyme N6-(dihydrolipoyl)lysine <=> CoA + [Dihydrolipoyllysine-residue (2-methylpropanoyl)transferase] S-(2-methylpropanoyl)dihydrolipoyllysine (R02662, EC 2.3.1.168). Catalysed by 2-oxoisovalerate dehydrogenase E2 component (dihydrolipoyl transacylase): ACETKC_17385.
  Phenylpyruvate <=> 2-Hydroxyphenylacetate. Phenylpyruvate + Oxygen <=> 2-Hydroxyphenylacetate + CO2 (R01372, EC 1.13.11.27). Catalysed by 4-hydroxyphenylpyruvate dioxygenase: hppD.
  L-Phenylalanine <=> 2-Phenylacetamide. L-Phenylalanine + Oxygen <=> 2-Phenylacetamide + CO2 (R00698, EC 1.11.1.21). Catalysed by catalase-peroxidase: katG (ACETKC_15870).
  L-Phenylalanine <=> L-Tyrosine. Tetrahydrobiopterin + L-Phenylalanine + Oxygen <=> Dihydrobiopterin + L-Tyrosine + H2O (R01795, EC 1.14.16.1). Catalysed by phenylalanine-4-hydroxylase: phhA (ACETKC_12460).
  Mandelonitrile <=> Prunasin. Prunasin + H2O <=> Mandelonitrile + D-Glucose (R02558, EC 3.2.1.21). Catalysed by beta-glucosidase: ACETKC_03880, ACETKC_08235.
  Prunasin <=> Amygdalin. Prunasin + D-Glucose <=> Amygdalin + H2O (R02985, EC 3.2.1.21). Catalysed by beta-glucosidase: ACETKC_03880, ACETKC_08235.
  Quercetin <=> Isoquercitrin. Isoquercitrin + H2O <=> Quercetin + beta-D-Glucose (R13065, EC 3.2.1.21). Catalysed by beta-glucosidase: ACETKC_03880, ACETKC_08235.
  4-Coumaryl alcohol <=> p-Hydroxyphenyl lignin (R04007, EC 1.11.1.21). Catalysed by catalase-peroxidase: katG.
  Coniferyl alcohol <=> Guaiacyl lignin (R02596, EC 1.11.1.21). Catalysed by catalase-peroxidase: katG.
  Sinapyl alcohol <=> Syringyl lignin (R03919, EC 1.11.1.21). Catalysed by catalase-peroxidase: katG.
  Itaconate <=> Itaconyl-CoA. ATP + Itaconate + CoA <=> ADP + Orthophosphate + Itaconyl-CoA (R02404, EC 6.2.1.5). Catalysed by succinyl-CoA synthetase alpha subunit: sucD; succinyl-CoA synthetase beta subunit: sucC.
  GTP <=> GMP. GTP + H2O <=> GMP + Diphosphate (R00426, EC 3.6.1.9). Catalysed by nucleoside triphosphate diphosphatase: mazG.
  GTP <=> Guanosine 3'-diphosphate 5'-triphosphate. ATP + GTP <=> AMP + Guanosine 3'-diphosphate 5'-triphosphate (R00429, EC 2.7.6.5). Catalysed by GTP diphosphokinase / guanosine-3',5'-bis(diphosphate) 3'-diphosphatase: ACETKC_09010.
  Guanosine 3'-diphosphate 5'-triphosphate <=> Guanosine 3',5'-bis(diphosphate). Guanosine 3'-diphosphate 5'-triphosphate + H2O <=> Guanosine 3',5'-bis(diphosphate) + Orthophosphate (R03409, EC 3.6.1.11, 3.6.1.40). Catalysed by exopolyphosphatase / guanosine-5'-triphosphate,3'-diphosphate pyrophosphatase: ACETKC_06125.
  Guanosine 3',5'-bis(diphosphate) <=> GDP. Guanosine 3',5'-bis(diphosphate) + H2O <=> GDP + Diphosphate (R00336, EC 3.1.7.2). Catalysed by GTP diphosphokinase / guanosine-3',5'-bis(diphosphate) 3'-diphosphatase: ACETKC_09010.
  GDP <=> GTP. GTP + Pyruvate <=> GDP + Phosphoenolpyruvate (R00430, EC 2.7.1.40). Catalysed by pyruvate kinase: pyk.
  Xanthosine 5'-phosphate <=> Xanthosine. Xanthosine 5'-phosphate + H2O <=> Xanthosine + Orthophosphate (R02719, EC 3.1.3.5). Catalysed by 5'/3'-nucleotidase: surE.
  dGTP <=> dGMP. dGTP + H2O <=> dGMP + Diphosphate (R01855, EC 3.6.1.-). Catalysed by XTP/dITP diphosphohydrolase: rdgB (ACETKC_00425).
  Deoxyguanosine <=> dGMP. dGMP + H2O <=> Deoxyguanosine + Orthophosphate (R01968, EC 3.1.3.5). Catalysed by 5'/3'-nucleotidase: surE.
  Tetrahydrofolate <=> 10-Formyltetrahydrofolate. 10-Formyltetrahydrofolate + H2O <=> Formate + Tetrahydrofolate (R00944, EC 3.5.1.10). Catalysed by formyltetrahydrofolate deformylase: purU (ACETKC_04240).
  Tetrahydrofolate <=> 10-Formyltetrahydrofolate. L-Methionyl-tRNA + 10-Formyltetrahydrofolate <=> Tetrahydrofolate + N-Formylmethionyl-tRNA (R03940, EC 2.1.2.9). Catalysed by methionyl-tRNA formyltransferase: fmt (ACETKC_16195).
  Tetrahydrofolate <=> 5,10-Methenyltetrahydrofolate. 5'-Phosphoribosylglycinamide + 5,10-Methenyltetrahydrofolate + H2O <=> 5'-Phosphoribosyl-N-formylglycinamide + Tetrahydrofolate (R04326, EC 2.1.2.2). Catalysed by phosphoribosylglycinamide formyltransferase 1: purN.
  Thiosulfate <=> Sulfite. Thiosulfate + Cyanide ion <=> Sulfite + Thiocyanate (R01931, EC 2.8.1.1). Catalysed by thiosulfate/3-mercaptopyruvate sulfurtransferase: sseA.
  Adenosine <=> Adenine. Adenosine + Orthophosphate <=> Adenine + alpha-D-Ribose 1-phosphate (R01561, EC 2.4.2.1). Catalysed by purine-nucleoside/S-methyl-5'-thioadenosine phosphorylase / adenosine deaminase: pgeF.
  ATP <=> AMP. ATP + H2O <=> AMP + Diphosphate (R00087, EC 3.6.1.9). Catalysed by nucleoside triphosphate diphosphatase: mazG.
  dATP <=> dADP. dATP + Pyruvate <=> dADP + Phosphoenolpyruvate (R01138, EC 2.7.1.40). Catalysed by pyruvate kinase: pyk.
  dAMP <=> Deoxyadenosine. dAMP + H2O <=> Deoxyadenosine + Orthophosphate (R02088, EC 3.1.3.5). Catalysed by 5'/3'-nucleotidase: surE.
  Dimethylallyl diphosphate <=> tRNA containing 6-isopentenyladenosine. Dimethylallyl diphosphate + tRNA adenine <=> Diphosphate + tRNA containing 6-isopentenyladenosine (R01122, EC 2.5.1.75). Catalysed by tRNA dimethylallyltransferase: miaA (ACETKC_09330).
  (S)-2-Methylbutanoyl-CoA <=> [Dihydrolipoyllysine-residue (2-methylpropanoyl)transferase] S-(2-methylbutanoyl)dihydrolipoyllysine. (S)-2-Methylbutanoyl-CoA + Enzyme N6-(dihydrolipoyl)lysine <=> CoA + [Dihydrolipoyllysine-residue (2-methylpropanoyl)transferase] S-(2-methylbutanoyl)dihydrolipoyllysine (R03174, EC 2.3.1.168). Catalysed by 2-oxoisovalerate dehydrogenase E2 component (dihydrolipoyl transacylase): ACETKC_17385.
  D-Fructose 1-phosphate <=> Glycerone phosphate. D-Fructose 1-phosphate <=> Glycerone phosphate + D-Glyceraldehyde (R02568, EC 4.1.2.13). Catalysed by fructose-bisphosphate aldolase, class II: fba.
  alpha-D-Glucose <=> beta-D-Glucose (R01602, EC 5.1.3.3). Catalysed by aldose 1-epimerase: ACETKC_07060.
  beta-D-Glucose <=> beta-D-Glucose 6-phosphate. ATP + beta-D-Glucose <=> ADP + beta-D-Glucose 6-phosphate (R01600, EC 2.7.1.2). Catalysed by glucokinase: glk.
  CTP <=> CMP. CTP + H2O <=> CMP + Diphosphate (R00515, EC 3.6.1.9). Catalysed by nucleoside triphosphate diphosphatase: mazG.
  CMP <=> Cytidine. CMP + H2O <=> Cytidine + Orthophosphate (R00511, EC 3.1.3.5). Catalysed by 5'/3'-nucleotidase: surE.
  CMP <=> Cytidine. ATP + Cytidine <=> ADP + CMP (R00513, EC 2.7.1.48). Catalysed by uridine kinase: udk (ACETKC_09295).
  CMP <=> Cytidine. UTP + Cytidine <=> UDP + CMP (R00516). Catalysed by uridine kinase: udk.
  CMP <=> Cytidine. GTP + Cytidine <=> GDP + CMP (R00517, EC 2.7.1.48). Catalysed by uridine kinase: udk.
  CMP <=> Cytidine. dATP + Cytidine <=> dADP + CMP (R01548). Catalysed by uridine kinase: udk.
  CMP <=> Cytidine. dGTP + Cytidine <=> dGDP + CMP (R02091). Catalysed by uridine kinase: udk.
  CMP <=> Cytidine. dCTP + Cytidine <=> dCDP + CMP (R02371). Catalysed by uridine kinase: udk.
  CMP <=> Cytidine. dUTP + Cytidine <=> dUDP + CMP (R02372). Catalysed by uridine kinase: udk.
  CDP <=> CMP. ATP + CMP <=> ADP + CDP (R00512, EC 2.7.4.25). Catalysed by CMP/dCMP kinase: cmk (ACETKC_01325).
  dCTP <=> dUTP. dCTP + H2O <=> dUTP + Ammonia (R02325, EC 3.5.4.13). Catalysed by dCTP deaminase: ACETKC_01910.
  dUDP <=> dUMP. ATP + dUMP <=> ADP + dUDP (R02098, EC 2.7.4.9). Catalysed by dTMP kinase: tmk.
  L-Serine <=> 5,10-Methylenetetrahydromethanopterin. L-Serine + 5,6,7,8-Tetrahydromethanopterin <=> 5,10-Methylenetetrahydromethanopterin + Glycine + H2O (R09099, EC 2.1.2.1). Catalysed by glycine hydroxymethyltransferase: glyA.
  N-Acetyl-D-glucosamine <=> N-Acetyl-alpha-D-glucosamine 1-phosphate. N-Acetyl-D-glucosamine + ATP <=> N-Acetyl-alpha-D-glucosamine 1-phosphate + ADP (R08968, EC 2.7.1.162, 2.7.1.-). Catalysed by N-acetylmuramate 1-kinase: amgK.
  Chitobiose <=> N-Acetyl-D-glucosamine. Chitobiose + H2O <=> 2 N-Acetyl-D-glucosamine (R00022, EC 3.2.1.52). Catalysed by beta-N-acetylhexosaminidase: nagZ (ACETKC_04930); hexosaminidase: ACETKC_09160.
  Uroporphyrinogen I <=> Coproporphyrinogen I. Uroporphyrinogen I <=> Coproporphyrinogen I + 4 CO2 (R04972, EC 4.1.1.37). Catalysed by uroporphyrinogen decarboxylase: hemE.
  Heme <=> Heme O. Heme + H2O + trans,trans-Farnesyl diphosphate <=> Heme O + Diphosphate (R07411, EC 2.5.1.141). Catalysed by heme o synthase: cyoE (ACETKC_13990).
  alpha-D-Ribose 1-phosphate <=> D-Ribose 5-phosphate (R01057, EC 5.4.2.2). Catalysed by phosphoglucomutase: pgm.
  UMP <=> UTP. UTP + H2O <=> UMP + Diphosphate (R00662, EC 3.6.1.9). Catalysed by nucleoside triphosphate diphosphatase: mazG.
  UMP <=> Uridine. UMP + H2O <=> Uridine + Orthophosphate (R00963, EC 3.1.3.5). Catalysed by 5'/3'-nucleotidase: surE.
  UMP <=> Uridine. UTP + Uridine <=> UDP + UMP (R00967). Catalysed by uridine kinase: udk.
